Pathway: Ascorbate and aldarate metabolism - Sphingobacterium sp. B29
KEGG pathway sphn00053
Organism: Sphingobacterium sp. B29 (Prokaryotes > Bacteria > Bacteroidota > Sphingobacterium)
Genes are placed on KEGG's reference pathway by orthology. The organism may not use every step.
Class: Metabolism > Carbohydrate metabolism

## Reactions
* UDP-glucose => UDP-glucuronate. UDP-glucose + H2O + 2 NAD+ <=> UDP-glucuronate + 2 NADH + 2 H+ (R00286, EC 1.1.1.22). Catalysed by UDPglucose 6-dehydrogenase: BV902_02190.
* L-Gulonate <=> L-Gulono-1,4-lactone. L-Gulono-1,4-lactone + H2O <=> L-Gulonate (R02933, EC 3.1.1.17). Catalysed by gluconolactonase: BV902_16770, BV902_10610.
* L-Xylulose 5-phosphate => L-Ribulose 5-phosphate. L-Ribulose 5-phosphate <=> L-Xylulose 5-phosphate (R03244, EC 5.1.3.22). Catalysed by L-ribulose-5-phosphate 3-epimerase: BV902_25740.
* L-Ribulose 5-phosphate <=> D-Xylulose 5-phosphate (R05850, EC 5.1.3.4). Catalysed by L-ribulose-5-phosphate 4-epimerase: araD (BV902_25885).
* L-Galactose => L-Galactono-1,4-lactone. L-Galactose + NAD+ <=> L-Galactono-1,4-lactone + NADH + H+ (R07675, EC 1.1.1.122). Catalysed by D-threo-aldose 1-dehydrogenase: BV902_21720.
* D-Glucuronolactone <=> D-Glucarate. D-Glucuronolactone + NAD+ + 2 H2O <=> D-Glucarate + NADH + H+ (R02957, EC 1.2.1.3). Catalysed by aldehyde dehydrogenase (NAD+): BV902_16980.
* 2,5-Dioxopentanoate <=> 2-Oxoglutarate. 2,5-Dioxopentanoate + NADP+ + H2O <=> 2-Oxoglutarate + NADPH + H+ (R00264, EC 1.2.1.26, 1.2.1.3). Catalysed by aldehyde dehydrogenase (NAD+): BV902_16980; 2,5-dioxopentanoate dehydrogenase: BV902_10360.
* D-Galactaro-1,4-lactone <=> 5-Dehydro-4-deoxy-D-glucarate (R10847, EC 5.5.1.27). Catalysed by D-galactarolactone cycloisomerase: BV902_21785.
* L-Galactonate => D-Tagaturonate. L-Galactonate + NAD+ <=> D-Tagaturonate + NADH + H+ (R12146, EC 1.1.1.414). Catalysed by L-galactonate 5-dehydrogenase: BV902_20590.

## Compounds on the reference map, across all species
Pyruvate; 2-Oxoglutarate; UDP-glucose; Ascorbate; GDP-mannose; myo-Inositol; UDP-glucuronate; D-Glucuronate; D-Arabinose; D-Xylulose 5-phosphate; L-Arabinose; D-Galacturonate; 2,5-Dioxopentanoate; L-Arabinonate; D-Tagaturonate; UDP-D-galacturonate; 3-Dehydro-L-gulonate; D-Arabinono-1,4-lactone; 5-Dehydro-4-deoxy-D-glucarate; 2-Dehydro-3-deoxy-L-arabinonate; L-Gulonate; D-Glucarate; D-Arabinonate; D-Galactarate; L-Gulono-1,4-lactone; Monodehydroascorbate; L-Ribulose 5-phosphate; L-Arabinono-1,4-lactone; L-Galactono-1,4-lactone; 2-Hydroxy-3-oxopropanoate; Threonate; L-Galactose; GDP-L-galactose; D-Glucuronolactone; beta-D-Glucuronoside; 3-Dehydro-L-threonate; L-xylo-Hexulonolactone; L-Xylulose 5-phosphate; 2-Dehydro-3-deoxy-D-xylonate; 2-Dehydro-3-deoxy-D-glucarate; 1-Phospho-alpha-D-galacturonate; (4R,5S)-4,5,6-Trihydroxy-2,3-dioxohexanoate; D-Glucuronate 1-phosphate; L-Xylonate; L-Lyxonate; Dehydroascorbate; Dehydro-D-arabinono-1,4-lactone; 3-Dehydro-L-gulonate 6-phosphate; L-Gulose; L-Gulose 1-phosphate; GDP-L-gulose; beta-L-Galactose 1-phosphate; L-Galactonate; L-Ascorbate 6-phosphate; D-Galactaro-1,5-lactone; D-Galactaro-1,4-lactone; L-Galactono-1,5-lactone

## Related pathways
* Citrate cycle (TCA cycle); Pentose and glucuronate interconversions; Fructose and mannose metabolism; Amino sugar and nucleotide sugar metabolism; Glyoxylate and dicarboxylate metabolism
